679192.3 (emmamglass/ProbioticsAndWomensHealth): Fatty acid elongation
Organism: Bulleidia extructa W1219
15 reactions and 3 genes.
The model file names no subsystems; reactions are grouped by the subsystem or pathway that their identifiers have in BiGG, VMH, KEGG or MetaCyc, so a group may be only a fragment of its pathway.
The model names genes by KEGG entries, such as csg:Cylst_5634. These are probably homologs, not this organism's own genes.

1. Palmitoyl-Coa Deacylase, EC 3.1.2.2, 3.1.2.22
   Palmitoyl-CoA + H2O => Palmitate + CoA + H+  (cytosol)
   Genes: csg:Cylst_5634

2. (3S)-3-Hydroxyacyl-CoA hydro-lyase, EC 4.2.1.-, 4.2.1.134, 4.2.1.17
   (S)-3-Hydroxyacyl-CoA <=> trans-2-Enoyl-CoA + H2O  (cytosol)
   Genes: dex:HWD60_13890

3. 3-Hydroxyacyl-Coa Dehydrogenase (C16:0), EC 1.1.1.211, 1.1.1.35
   3-Oxopalmitoyl-CoA + NADH + H+ <=> NAD + (S)-3-Hydroxyhexadecanoyl-CoA  (cytosol)
   Genes: sagr:SAIL_17270

4. Enoyl-Coa Hydratase (C16:0), EC 4.2.1.17, 4.2.1.74
   (S)-3-Hydroxyhexadecanoyl-CoA <=> (2E)-Hexadecenoyl-CoA + H2O  (cytosol)
   Genes: dex:HWD60_13890

5. 3-Hydroxyacyl-Coa Dehydrogenase (C8:0), EC 1.1.1.211, 1.1.1.35
   3-Oxooctanoyl-CoA + NADH + H+ <=> NAD + (S)-Hydroxyoctanoyl-CoA  (cytosol)
   Genes: sagr:SAIL_17270

6. Enoyl-Coa Hydratase (C8:0), EC 4.2.1.17, 4.2.1.74
   (S)-Hydroxyoctanoyl-CoA <=> (2E)-Octenoyl-CoA + H2O  (cytosol)
   Genes: dex:HWD60_13890

7. (3S)-3-Hydroxyacyl-CoA:NAD+ oxidoreductase, EC 1.1.1.-, 1.1.1.211, 1.1.1.35
   (S)-3-Hydroxyacyl-CoA + NAD <=> 3-Oxoacyl-CoA + NADH + H+  (cytosol)
   Genes: sagr:SAIL_17270

8. 3-Hydroxyacyl-Coa Dehydrogenase (C10:0), EC 1.1.1.211, 1.1.1.35
   3-Oxodecanoyl-CoA + NADH + H+ <=> NAD + (S)-Hydroxydecanoyl-CoA  (cytosol)
   Genes: sagr:SAIL_17270

9. Enoyl-Coa Hydratase (C10:0), EC 4.2.1.17, 4.2.1.74
   (S)-Hydroxydecanoyl-CoA <=> (2E)-Decenoyl-CoA + H2O  (cytosol)
   Genes: dex:HWD60_13890

10. 3-Hydroxyacyl-Coa Dehydrogenase (C12:0), EC 1.1.1.211, 1.1.1.35
   3-Oxododecanoyl-CoA + NADH + H+ <=> NAD + (S)-3-Hydroxydodecanoyl-CoA  (cytosol)
   Genes: sagr:SAIL_17270

11. Enoyl-Coa Hydratase (C12:0), EC 4.2.1.17, 4.2.1.74
   (S)-3-Hydroxydodecanoyl-CoA <=> (2E)-Dodecenoyl-CoA + H2O  (cytosol)
   Genes: dex:HWD60_13890

12. 3-Hydroxyacyl-Coa Dehydrogenase (C6:0), EC 1.1.1.211, 1.1.1.35
   3-Oxohexanoyl-CoA + NADH + H+ <=> NAD + (S)-Hydroxyhexanoyl-CoA  (cytosol)
   Genes: sagr:SAIL_17270

13. Enoyl-Coa Hydratase (C6:0), EC 4.2.1.-, 4.2.1.17, 4.2.1.74
   (S)-Hydroxyhexanoyl-CoA <=> (2E)-Hexenoyl-CoA + H2O  (cytosol)
   Genes: dex:HWD60_13890

14. 3-Hydroxyacyl-Coa Dehydrogenase (C14:0), EC 1.1.1.211, 1.1.1.35
   3-Oxotetradecanoyl-CoA + NADH + H+ <=> NAD + (S)-3-Hydroxytetradecanoyl-CoA  (cytosol)
   Genes: sagr:SAIL_17270

15. Enoyl-Coa Hydratase (C14:0), EC 4.2.1.17, 4.2.1.74
   (S)-3-Hydroxytetradecanoyl-CoA <=> (2E)-Tetradecenoyl-CoA + H2O  (cytosol)
   Genes: dex:HWD60_13890